One subsystem of P3_E8 (Mvgnu/glyclact), a genome-scale metabolic model of an organism or community that the file does not name: 390 reactions and 328 genes (part 2 of 3).
The model file names no subsystems; reactions are grouped by the subsystem or pathway that their identifiers have in BiGG, VMH, KEGG or MetaCyc, so a group may be only a fragment of its pathway.

- D-Glucuronate [periplasm] + H+ [periplasm] → D-Glucuronate [cytosol] + H+ [cytosol]. D-glucuronate transport via proton symport, reversible (periplasm), encoded by PINHENFL_01232 or PINHENFL_03574 or PINHENFL_03922 or PINHENFL_04138. Rhea 28955, 28956; MetaNetX MNXR100234.
- ATP [cytosol] + D-Glucose [periplasm] + H2O [cytosol] → ADP [cytosol] + D-Glucose [cytosol] + H+ [cytosol] + Phosphate [cytosol]. D-glucose transport via ABC system (periplasm) (EC 3.6.3.17), encoded by (PINHENFL_00143 and PINHENFL_01882 and PINHENFL_01884) or (PINHENFL_00312 and PINHENFL_01640 and PINHENFL_01641) or (PINHENFL_01882 and PINHENFL_01883 and PINHENFL_01884). MetaNetX MNXR100236.
- D-Glucose [periplasm] + H+ [periplasm] → D-Glucose [cytosol] + H+ [cytosol]. D-glucose transport in via proton symport (periplasm), encoded by PINHENFL_00289 or PINHENFL_02850. MetaNetX MNXR100238.
- ATP [cytosol] + L-Glutamine [periplasm] + H2O [cytosol] → ADP [cytosol] + L-Glutamine [cytosol] + H+ [cytosol] + Phosphate [cytosol]. L-glutamine transport via ABC system (periplasm) (EC 3.6.3.21), encoded by (PINHENFL_00211 and PINHENFL_02563) or (PINHENFL_00772 and PINHENFL_00773 and PINHENFL_00774). Rhea 29895, 29896; MetaNetX MNXR100258.
- ATP [cytosol] + L-Glutamate [periplasm] + H2O [cytosol] → ADP [cytosol] + L-Glutamate [cytosol] + H+ [cytosol] + Phosphate [cytosol]. L-glutamate transport via ABC system (periplasm) (EC 3.6.3.21), encoded by (PINHENFL_01612 and PINHENFL_01614) or (PINHENFL_04010 and PINHENFL_04011 and PINHENFL_04012 and PINHENFL_04013) or (PINHENFL_04888 and PINHENFL_04889 and PINHENFL_04890 and PINHENFL_04891). Rhea 29035, 29036; MetaNetX MNXR100299.
- 4-Aminobutanoate [cytosol] + L-Glutamate [periplasm] ⇌ 4-Aminobutanoate [periplasm] + L-Glutamate [cytosol]. 4-aminobutyrate/glutamate antiport (periplasm), no gene assigned. Rhea 28919, 28920; MetaNetX MNXR100276.
- 4-Aminobutanoate [periplasm] + H+ [periplasm] → 4-Aminobutanoate [cytosol] + H+ [cytosol]. 4-aminobutyrate transport in via proton symport (periplasm), encoded by PINHENFL_00341. Rhea 28915, 28916; MetaNetX MNXR94994.
- L-Glutamate [periplasm] + H+ [periplasm] → L-Glutamate [cytosol] + H+ [cytosol]. L-glutamate transport via proton symport, reversible (periplasm), encoded by PINHENFL_01677. MetaNetX MNXR100300.
- D-Glyceraldehyde [periplasm] ⇌ D-Glyceraldehyde [cytosol]. Glyceraldehyde facilitated diffusion (periplasm), encoded by PINHENFL_03467. MetaNetX MNXR100311.
- ATP [cytosol] + Glycerol 2-phosphate [periplasm] + H2O [cytosol] → ADP [cytosol] + Glycerol 2-phosphate [cytosol] + H+ [cytosol] + Phosphate [cytosol]. Sn-Glycerol 2-phosphate transport via ABC system (periplasm), encoded by PINHENFL_01736 and PINHENFL_01737 and PINHENFL_01738 and PINHENFL_01739. Rhea 34759, 34760; MetaNetX MNXR100318.
- ATP [cytosol] + Glycerol 3-phosphate [periplasm] + H2O [cytosol] → ADP [cytosol] + Glycerol 3-phosphate [cytosol] + H+ [cytosol] + Phosphate [cytosol]. Sn-Glycerol 3-phosphate transport via ABC system (periplasm) (EC 3.6.3.20), encoded by PINHENFL_01736 and PINHENFL_01737 and PINHENFL_01738 and PINHENFL_01739. Rhea 21668, 21669; MetaNetX MNXR100320.
- Glycerol 3-phosphate [periplasm] + Phosphate [cytosol] → Glycerol 3-phosphate [cytosol] + Phosphate [periplasm]. Glycerol-3-phosphate : phosphate antiporter (periplasm), encoded by PINHENFL_02104. Rhea 29015, 29016; MetaNetX MNXR100321.
- (R)-Glycerate [periplasm] + H+ [periplasm] → (R)-Glycerate [cytosol] + H+ [cytosol]. D-glycerate transport via proton symport, reversible (periplasm), encoded by PINHENFL_04421 or PINHENFL_04499. MetaNetX MNXR100322.
- Glycolate [periplasm] + H+ [periplasm] → Glycolate [cytosol] + H+ [cytosol]. Glycolate transport via proton symport, reversible (periplasm), encoded by PINHENFL_02612. Rhea 29411, 29412; MetaNetX MNXR100334.
- Glycolate [periplasm] + Sodium [periplasm] → Glycolate [cytosol] + Sodium [cytosol]. Glycolate transport via sodium symport (periplasm), encoded by PINHENFL_01680. MetaNetX MNXR100335.
- Glycerol [cytosol] ⇌ Glycerol [periplasm]. Glycerol transport via channel (periplasm), encoded by PINHENFL_03467 (can also be spontaneous). Rhea 29675, 29676; MetaNetX MNXR100343.
- Guanosine [cytosol] + H+ [periplasm] → Guanosine [periplasm] + H+ [cytosol]. Guanosine transport out via proton antiport (periplasm), encoded by PINHENFL_00108.
- Guanine [periplasm] + H+ [periplasm] → Guanine [cytosol] + H+ [cytosol]. Guanine transport in via proton symport (periplasm), encoded by PINHENFL_03537. MetaNetX MNXR100466.
- Guanine [periplasm] ⇌ Guanine [cytosol]. Guanine transport via diffusion (periplasm), encoded by PINHENFL_01359 or PINHENFL_01686. MetaNetX MNXR100465.
- L-gulonate [periplasm] + H+ [periplasm] → L-gulonate [cytosol] + H+ [cytosol]. L-gulonate transport, no gene assigned. MetaNetX MNXR100475.
- H2O [periplasm] ⇌ H2O [cytosol]. H2O transport via diffusion (periplasm), encoded by PINHENFL_01767 (can also be spontaneous). Rhea 29667, 29668; MetaNetX MNXR98641.
- 3-hydroxycinnamic acid [periplasm] + H+ [periplasm] → 3-hydroxycinnamic acid [cytosol] + H+ [cytosol]. 3-hydroxycinnamic acid transport via proton symport, reversible (periplasm), encoded by PINHENFL_04363. MetaNetX MNXR100570.
- ATP [cytosol] + H2O [cytosol] + L-Histidine [periplasm] → ADP [cytosol] + H+ [cytosol] + L-Histidine [cytosol] + Phosphate [cytosol]. L-histidine transport via ABC system (periplasm) (EC 3.6.3.21), encoded by (PINHENFL_02006 and PINHENFL_02007 and PINHENFL_02008 and PINHENFL_02009) or (PINHENFL_04888 and PINHENFL_04889 and PINHENFL_04890 and PINHENFL_04891). Rhea 29891, 29892; MetaNetX MNXR100644.
- H+ [periplasm] + L-Histidine [periplasm] → H+ [cytosol] + L-Histidine [cytosol]. L-histidine reversible transport via proton symport (periplasm), encoded by PINHENFL_00714 or PINHENFL_02449. Rhea 37047, 37048; MetaNetX MNXR100645.
- H+ [periplasm] + L-Homoserine [cytosol] → H+ [cytosol] + L-Homoserine [periplasm]. L-homoserineserine efflux via proton symport, encoded by PINHENFL_00776 or PINHENFL_02107. Rhea 29003, 29004; MetaNetX MNXR100676.
- 3-(3-hydroxy-phenyl)propionate [periplasm] + H+ [periplasm] → 3-(3-hydroxy-phenyl)propionate [cytosol] + H+ [cytosol]. 3-(3-hydroxyphenyl)propionate transport via proton symport, reversible (periplasm), encoded by PINHENFL_04363. Rhea 28907, 28908; MetaNetX MNXR100696.
- Hypoxanthine [periplasm] ⇌ Hypoxanthine [cytosol]. Hypoxanthine transport (periplasm), encoded by PINHENFL_01686. MetaNetX MNXR100749.
- H+ [periplasm] + Isocitrate [periplasm] → H+ [cytosol] + Isocitrate [cytosol]. Isocitrate transport in via proton symport, encoded by PINHENFL_00243 or PINHENFL_01378. MetaNetX MNXR100787.
- H+ [periplasm] + L-Idonate [periplasm] → H+ [cytosol] + L-Idonate [cytosol]. L-idonate transport via proton symport, reversible (periplasm) (EC 3.6.3), encoded by PINHENFL_04151. Rhea 29571, 29572; MetaNetX MNXR100803.
- H+ [periplasm] + Indole [periplasm] → H+ [cytosol] + Indole [cytosol]. Indole transport via proton symport, irreversible (periplasm), encoded by PINHENFL_02723 or (PINHENFL_01251 and PINHENFL_02722) or (PINHENFL_01251 and PINHENFL_04182) or (PINHENFL_01251 and PINHENFL_02722 and PINHENFL_04182). Rhea 29227, 29228; MetaNetX MNXR100835.
- H+ [periplasm] + Indole [periplasm] → H+ [cytosol] + Indole [cytosol]. Indole transport via proton symport, reversible (periplasm), encoded by PINHENFL_00359. Rhea 29227, 29228; MetaNetX MNXR100835.
- ATP [cytosol] + H2O [cytosol] + Isethionic acid [periplasm] → ADP [cytosol] + H+ [cytosol] + Isethionic acid [cytosol] + Phosphate [cytosol]. Isethionate transport via ABC system (periplasm), encoded by PINHENFL_00251 or PINHENFL_00880 or (PINHENFL_00252 and PINHENFL_03209) or (PINHENFL_00877 and PINHENFL_00880) or (PINHENFL_00878 and PINHENFL_00880) or (PINHENFL_00877 and PINHENFL_00878 and PINHENFL_00880) or (PINHENFL_00877 and PINHENFL_00878 and PINHENFL_03005) or (PINHENFL_03817 and PINHENFL_03818 and PINHENFL_03819). MetaNetX MNXR100880.
- L-alanine-D-glutamate [periplasm] + H+ [periplasm] → L-alanine-D-glutamate [cytosol] + H+ [cytosol]. L-alanyl-D-glutamate transport in via proton symport (periplasm), encoded by PINHENFL_04925. Rhea 35123, 35124; MetaNetX MNXR101004.
- L-alanine-L-glutamate [periplasm] + H+ [periplasm] → L-alanine-L-glutamate [cytosol] + H+ [cytosol]. L-alanyl-L-glutamate transport in via proton symport (periplasm), encoded by PINHENFL_04925. Rhea 35131, 35132; MetaNetX MNXR101006.
- H+ [periplasm] + Lactose [cytosol] → H+ [cytosol] + Lactose [periplasm]. Lactose transport via proton aniport (periplasm), encoded by PINHENFL_01180 or PINHENFL_01365 or PINHENFL_02408 or PINHENFL_04275. Rhea 28863, 28864; MetaNetX MNXR101026.
- L-Cysteate [periplasm] + ATP [cytosol] + H2O [cytosol] → L-Cysteate [cytosol] + ADP [cytosol] + H+ [cytosol] + Phosphate [cytosol]. L-cysteate transport via ABC system (periplasm), encoded by PINHENFL_00252 and PINHENFL_03209. MetaNetX MNXR101033.
- H+ [periplasm] + Lipoate [periplasm] → H+ [cytosol] + Lipoate [cytosol]. Lipoate transport via proton symport (periplasm), no gene assigned. MetaNetX MNXR101091.
- H+ [periplasm] + L-Lyxose [periplasm] → H+ [cytosol] + L-Lyxose [cytosol]. L-Lyxose transport via proton symport (periplasm), encoded by PINHENFL_01374. MetaNetX MNXR101271.
- H+ [periplasm] + L-Lactate [periplasm] → H+ [cytosol] + L-Lactate [cytosol]. L-lactate reversible transport via proton symport (periplasm), encoded by PINHENFL_02612. Rhea 29415, 29416; MetaNetX MNXR101277.
- 2 H+ [periplasm] + D-Malate [periplasm] → 2 H+ [cytosol] + D-Malate [cytosol]. D-Malate transport via proton symport (2 H) (periplasm), encoded by PINHENFL_02154. Rhea 28715, 28716; MetaNetX MNXR101340.
- ATP [cytosol] + H2O [cytosol] + Maltohexaose [periplasm] → ADP [cytosol] + H+ [cytosol] + Maltohexaose [cytosol] + Phosphate [cytosol]. Maltohexaose transport via ABC system (periplasm), encoded by PINHENFL_00015 and PINHENFL_00016 and PINHENFL_00017 and PINHENFL_00018. MetaNetX MNXR101353.
- ATP [cytosol] + H2O [cytosol] + Maltopentaose [periplasm] → ADP [cytosol] + H+ [cytosol] + Maltopentaose [cytosol] + Phosphate [cytosol]. Maltopentaose transport via ABC system (periplasm), encoded by PINHENFL_00015 and PINHENFL_00016 and PINHENFL_00017 and PINHENFL_00018. MetaNetX MNXR101355.
- ATP [cytosol] + H2O [cytosol] + Maltotriose [periplasm] → ADP [cytosol] + H+ [cytosol] + Maltotriose [cytosol] + Phosphate [cytosol]. Maltotriose transport via ABC system (periplasm) (EC 3.6.3), encoded by PINHENFL_00015 and PINHENFL_00016 and PINHENFL_00017 and PINHENFL_00018. MetaNetX MNXR101358.
- ATP [cytosol] + H2O [cytosol] + Maltotetraose [periplasm] → ADP [cytosol] + H+ [cytosol] + Maltotetraose [cytosol] + Phosphate [cytosol]. Maltotetraose transport via ABC system (periplasm) (EC 3.6.3), encoded by PINHENFL_00015 and PINHENFL_00016 and PINHENFL_00017 and PINHENFL_00018. MetaNetX MNXR101360.
- ATP [cytosol] + H2O [cytosol] + Maltose [periplasm] → ADP [cytosol] + H+ [cytosol] + Maltose [cytosol] + Phosphate [cytosol]. Maltose transport via ABC system (periplasm) (EC 3.6.3.19), encoded by PINHENFL_00015 and PINHENFL_00016 and PINHENFL_00017 and PINHENFL_00018. Rhea 22132, 22133; MetaNetX MNXR101362.
- 2 H+ [periplasm] + L-Malate [periplasm] → 2 H+ [cytosol] + L-Malate [cytosol]. Malate transport via proton symport (2 H) (periplasm), encoded by PINHENFL_02154 or PINHENFL_04379. Rhea 29339, 29340; MetaNetX MNXR101370.
- 3 H+ [periplasm] + L-Malate [periplasm] → 3 H+ [cytosol] + L-Malate [cytosol]. Malate transport via proton symport (3 H) (periplasm), encoded by PINHENFL_01594. MetaNetX MNXR101371.
- D-Mannose 6-phosphate [periplasm] + 2 Phosphate [cytosol] → D-Mannose 6-phosphate [cytosol] + 2 Phosphate [periplasm]. Mannose-6-phosphate transport via phosphate antiport (periplasm), encoded by PINHENFL_03061. MetaNetX MNXR101384.
- Methanol [periplasm] ⇌ Methanol [cytosol]. Methanol reversible transport via diffusion (periplasm), spontaneous (no gene). Rhea 34871, 34872; MetaNetX MNXR101464.
- ATP [cytosol] + H2O [cytosol] + D-Methionine [periplasm] → ADP [cytosol] + H+ [cytosol] + D-Methionine [cytosol] + Phosphate [cytosol]. D-methionine transport via ABC system (periplasm), encoded by (PINHENFL_02534 and PINHENFL_02536) or (PINHENFL_02535 and PINHENFL_02536) or (PINHENFL_00567 and PINHENFL_00568 and PINHENFL_00569) or (PINHENFL_01456 and PINHENFL_02998 and PINHENFL_02999) or (PINHENFL_02534 and PINHENFL_02535 and PINHENFL_02536). Rhea 29767, 29768; MetaNetX MNXR101472.
- H+ [periplasm] + 1-O-methyl-Beta-D-glucuronate [periplasm] → H+ [cytosol] + 1-O-methyl-Beta-D-glucuronate [cytosol]. 1-O-methyl-Beta-D-glucuronate transport via proton symport (periplasm), encoded by PINHENFL_01025.
- ATP [cytosol] + H2O [cytosol] + L-Methionine Sulfoxide [periplasm] → ADP [cytosol] + H+ [cytosol] + L-Methionine Sulfoxide [cytosol] + Phosphate [cytosol]. L-methionine S-oxide transport via ABC system (periplasm), no gene assigned. MetaNetX MNXR101482.
- ATP [cytosol] + H2O [cytosol] + L-methionine-R-sulfoxide [periplasm] → ADP [cytosol] + H+ [cytosol] + L-methionine-R-sulfoxide [cytosol] + Phosphate [cytosol]. L-methionine R-oxide transport via ABC system (periplasm), no gene assigned. MetaNetX MNXR138592.
- H+ [periplasm] + Magnesium [periplasm] → H+ [cytosol] + Magnesium [cytosol]. Magnesium transport in via proton symport (periplasm), encoded by PINHENFL_01424. MetaNetX MNXR101553.
- H+ [periplasm] + S-Methyl-L-methionine [periplasm] → H+ [cytosol] + S-Methyl-L-methionine [cytosol]. S-methylmethionine permease (periplasm), encoded by PINHENFL_03203. MetaNetX MNXR101658.
- ATP [cytosol] + H2O [cytosol] + Methanesulfonate [periplasm] → ADP [cytosol] + H+ [cytosol] + Methanesulfonate [cytosol] + Phosphate [cytosol]. Methanesulfonate transport via ABC system (periplasm), encoded by PINHENFL_00251 or PINHENFL_00880 or (PINHENFL_00252 and PINHENFL_03209) or (PINHENFL_00877 and PINHENFL_00880) or (PINHENFL_00878 and PINHENFL_00880) or (PINHENFL_00877 and PINHENFL_00878 and PINHENFL_00880) or (PINHENFL_00877 and PINHENFL_00878 and PINHENFL_03005). MetaNetX MNXR101741.
- M-Xylene [periplasm] ⇌ M-Xylene [cytosol]. Passive diffusion, no gene assigned. MetaNetX MNXR101794.
- Nitrogen [periplasm] ⇌ Nitrogen [cytosol]. Nitrogen exchange, diffusion (periplasm), no gene assigned. MetaNetX MNXR101799.
- H+ [periplasm] + Nicotinate [periplasm] → H+ [cytosol] + Nicotinate [cytosol]. Nicotinic acid transport via proton symport  periplasm, encoded by PINHENFL_00325. MetaNetX MNXR101858.
- H+ [periplasm] + Ammonium [cytosol] → H+ [cytosol] + Ammonium [periplasm]. Ammonia transport out via proton antiport, encoded by PINHENFL_04037.
- H+ [periplasm] + Potassium [periplasm] + Nickel [cytosol] → H+ [cytosol] + Potassium [cytosol] + Nickel [periplasm]. Nickel transport out via antiport (periplasm), encoded by PINHENFL_03345 or PINHENFL_04608. MetaNetX MNXR101957.
- NMN [periplasm] → NMN [cytosol]. NMN permease (periplasm), encoded by PINHENFL_00672. Rhea 28482, 28483; MetaNetX MNXR101972.
- ATP [cytosol] + H2O [cytosol] + Nitrate [periplasm] → ADP [cytosol] + H+ [cytosol] + Nitrate [cytosol] + Phosphate [cytosol]. Nitrate transport via ABC system (periplasm) (EC 3.6.3.26), encoded by (PINHENFL_00251 and PINHENFL_03209) or (PINHENFL_03032 and PINHENFL_03033 and PINHENFL_03034) or (PINHENFL_03032 and PINHENFL_03033 and PINHENFL_03207) or (PINHENFL_03032 and PINHENFL_03034 and PINHENFL_03208) or (PINHENFL_03032 and PINHENFL_03207 and PINHENFL_03208) or (PINHENFL_03032 and PINHENFL_03033 and PINHENFL_03034 and PINHENFL_03209) or (PINHENFL_03032 and PINHENFL_03033 and PINHENFL_03207 and PINHENFL_03209) or (PINHENFL_03032 and PINHENFL_03034 and PINHENFL_03208 and PINHENFL_03209) or (PINHENFL_03032 and PINHENFL_03207 and PINHENFL_03208 and PINHENFL_03209). Rhea 13181, 13182; MetaNetX MNXR101991.
- 2 H+ [periplasm] + Oxaloacetate [periplasm] → 2 H+ [cytosol] + Oxaloacetate [cytosol]. Oxaloacetate transport via proton symport 2 H  periplasm, encoded by PINHENFL_02154 or PINHENFL_04379. MetaNetX MNXR102101.
- 2 H+ [periplasm] + Orotate [periplasm] → 2 H+ [cytosol] + Orotate [cytosol]. Orotate transport via proton symport (2 H) (periplasm), encoded by PINHENFL_02154 or PINHENFL_04379. Rhea 29347, 29348; MetaNetX MNXR102229.
- ATP [cytosol] + H2O [cytosol] + 1,2-didodecanoyl-sn-glycerol 3-phosphate [cytosol] → ADP [cytosol] + H+ [cytosol] + 1,2-didodecanoyl-sn-glycerol 3-phosphate [periplasm] + Phosphate [cytosol]. Phosphatidate transport via ABC system (n-C12:0, periplasm), encoded by PINHENFL_00858 or PINHENFL_02707. MetaNetX MNXR102304.
- ATP [cytosol] + H2O [cytosol] + 1,2-ditetradecanoyl-sn-glycerol 3-phosphate [cytosol] → ADP [cytosol] + H+ [cytosol] + 1,2-ditetradecanoyl-sn-glycerol 3-phosphate [periplasm] + Phosphate [cytosol]. Phosphatidate transport via ABC system (n-C14:0, periplasm), encoded by PINHENFL_00858 or PINHENFL_02707. MetaNetX MNXR102305.
- ATP [cytosol] + H2O [cytosol] + 1,2-ditetradec-7-enoyl-sn-glycerol 3-phosphate [cytosol] → ADP [cytosol] + H+ [cytosol] + 1,2-ditetradec-7-enoyl-sn-glycerol 3-phosphate [periplasm] + Phosphate [cytosol]. Phosphatidate transport via ABC system (n-C14:1, periplasm), encoded by PINHENFL_00858 or PINHENFL_02707. MetaNetX MNXR102306.
- ATP [cytosol] + H2O [cytosol] + 1,2-dihexadecanoyl-sn-glycerol 3-phosphate [cytosol] → ADP [cytosol] + H+ [cytosol] + 1,2-dihexadecanoyl-sn-glycerol 3-phosphate [periplasm] + Phosphate [cytosol]. Phosphatidate transport via ABC system (n-C16:0, periplasm), encoded by PINHENFL_00858 or PINHENFL_02707. MetaNetX MNXR102307.
- ATP [cytosol] + H2O [cytosol] + 1,2-dihexadec-9-enoyl-sn-glycerol 3-phosphate [cytosol] → ADP [cytosol] + H+ [cytosol] + 1,2-dihexadec-9-enoyl-sn-glycerol 3-phosphate [periplasm] + Phosphate [cytosol]. Phosphatidate transport via ABC system (n-C16:1, periplasm), encoded by PINHENFL_00858 or PINHENFL_02707. MetaNetX MNXR102308.
- ATP [cytosol] + H2O [cytosol] + 1,2-dioctadecanoyl-sn-glycerol 3-phosphate [cytosol] → ADP [cytosol] + H+ [cytosol] + 1,2-dioctadecanoyl-sn-glycerol 3-phosphate [periplasm] + Phosphate [cytosol]. Phosphatidate transport via ABC system (n-C18:0, periplasm), encoded by PINHENFL_00858 or PINHENFL_02707. MetaNetX MNXR102309.
- ATP [cytosol] + H2O [cytosol] + 1,2-dioctadec-11-enoyl-sn-glycerol 3-phosphate [cytosol] → ADP [cytosol] + H+ [cytosol] + 1,2-dioctadec-11-enoyl-sn-glycerol 3-phosphate [periplasm] + Phosphate [cytosol]. Phosphatidate transport via ABC system (n-C18:1, periplasm), encoded by PINHENFL_00858 or PINHENFL_02707. MetaNetX MNXR102310.
- ATP [cytosol] + H2O [cytosol] + Phosphatidylethanolamine (didodecanoyl, n-C12:0) [cytosol] → ADP [cytosol] + H+ [cytosol] + Phosphatidylethanolamine (didodecanoyl, n-C12:0) [periplasm] + Phosphate [cytosol]. Phosphatidylethanolamine transport via ABC system (n-C12:0, periplasm), encoded by PINHENFL_00858 or PINHENFL_02707. MetaNetX MNXR102441.
- ATP [cytosol] + H2O [cytosol] + Phosphatidylethanolamine (ditetradecanoyl, n-C14:0) [cytosol] → ADP [cytosol] + H+ [cytosol] + Phosphatidylethanolamine (ditetradecanoyl, n-C14:0) [periplasm] + Phosphate [cytosol]. Phosphatidylethanolamine transport via ABC system (n-C14:0, periplasm), encoded by PINHENFL_00858 or PINHENFL_02707. MetaNetX MNXR102442.
- ATP [cytosol] + H2O [cytosol] + Phosphatidylethanolamine (ditetradec-7-enoyl, n-C14:1) [cytosol] → ADP [cytosol] + H+ [cytosol] + Phosphatidylethanolamine (ditetradec-7-enoyl, n-C14:1) [periplasm] + Phosphate [cytosol]. Phosphatidylethanolamine transport via ABC system (n-C14:1, periplasm), encoded by PINHENFL_00858 or PINHENFL_02707. MetaNetX MNXR102443.
- ATP [cytosol] + H2O [cytosol] + Phosphatidylethanolamine (dihexadecanoyl, n-C16:0) [cytosol] → ADP [cytosol] + H+ [cytosol] + Phosphatidylethanolamine (dihexadecanoyl, n-C16:0) [periplasm] + Phosphate [cytosol]. Phosphatidylethanolamine transport via ABC system (n-C16:0, periplasm), encoded by PINHENFL_00858 or PINHENFL_02707. MetaNetX MNXR102444.
- ATP [cytosol] + H2O [cytosol] + Phosphatidylethanolamine (dihexadec-9enoyl, n-C16:1) [cytosol] → ADP [cytosol] + H+ [cytosol] + Phosphatidylethanolamine (dihexadec-9enoyl, n-C16:1) [periplasm] + Phosphate [cytosol]. Phosphatidylethanolamine transport via ABC system (n-C16:1, periplasm), encoded by PINHENFL_00858 or PINHENFL_02707. MetaNetX MNXR102445.
- ATP [cytosol] + H2O [cytosol] + Phosphatidylethanolamine (dioctadecanoyl, n-C18:0) [cytosol] → ADP [cytosol] + H+ [cytosol] + Phosphatidylethanolamine (dioctadecanoyl, n-C18:0) [periplasm] + Phosphate [cytosol]. Phosphatidylethanolamine transport via ABC system (n-C18:0, periplasm), encoded by PINHENFL_00858 or PINHENFL_02707. MetaNetX MNXR102450.
- ATP [cytosol] + H2O [cytosol] + Phosphatidylethanolamine (dioctadec-11-enoyl, n-C18:1) [cytosol] → ADP [cytosol] + H+ [cytosol] + Phosphatidylethanolamine (dioctadec-11-enoyl, n-C18:1) [periplasm] + Phosphate [cytosol]. Phosphatidylethanolamine transport via ABC system (n-C18:1, periplasm), encoded by PINHENFL_00858 or PINHENFL_02707. MetaNetX MNXR102459.
- Phosphoenolpyruvate [periplasm] + Phosphate [cytosol] → Phosphoenolpyruvate [cytosol] + Phosphate [periplasm]. Phosphoenolpyruvate phosphate antiporter periplasm, no gene assigned. MetaNetX MNXR102490.
- N-Acetyl-D-glucosamine [periplasm] + Phosphoenolpyruvate [cytosol] → N-Acetyl-D-glucosamine 6-phosphate [cytosol] + Pyruvate [cytosol]. N-Acetyl-D-glucosamine transport via PEP:Pyr PTS  (periplasm), encoded by (PINHENFL_04770 and PINHENFL_04842) or (PINHENFL_04841 and PINHENFL_04842) or (PINHENFL_01023 and PINHENFL_04840 and PINHENFL_04842) or (PINHENFL_01023 and PINHENFL_04840 and PINHENFL_04841 and PINHENFL_04842). MetaNetX MNXR95253.
- N-Acetyl-D-mannosamine [periplasm] + Phosphoenolpyruvate [cytosol] → N-Acetyl-D-mannosamine 6-phosphate [cytosol] + Pyruvate [cytosol]. N-acetyl-D-mannosamine transport via PTS  (periplasm), encoded by (PINHENFL_04064 and PINHENFL_04065 and PINHENFL_04066 and PINHENFL_04842) or (PINHENFL_04064 and PINHENFL_04065 and PINHENFL_04066 and PINHENFL_04841 and PINHENFL_04842). MetaNetX MNXR95275.
- N-Acetylmuramate [periplasm] + Phosphoenolpyruvate [cytosol] → N-acetylmuramate 6-phosphate [cytosol] + Pyruvate [cytosol]. N-acetylmuramate transport via PEP:Pyr PTS (periplasm), encoded by (PINHENFL_04840 and PINHENFL_04841 and PINHENFL_04842) or (PINHENFL_01673 and PINHENFL_04840 and PINHENFL_04841 and PINHENFL_04842). MetaNetX MNXR95278.
- Arbutin [periplasm] + Phosphoenolpyruvate [cytosol] → Arbutin 6-phosphate [cytosol] + Pyruvate [cytosol]. Arbutin transport via PEP:Pyr PTS (periplasm), encoded by (PINHENFL_00124 and PINHENFL_04841 and PINHENFL_04842) or (PINHENFL_00433 and PINHENFL_04841 and PINHENFL_04842) or (PINHENFL_00434 and PINHENFL_04841 and PINHENFL_04842). Rhea 34943, 34944; MetaNetX MNXR95932.
- L-Ascorbate [periplasm] + Phosphoenolpyruvate [cytosol] → L-ascorbate-6-phosphate [cytosol] + Pyruvate [cytosol]. L-ascorbate transport via PEP:Pyr PTS (periplasm), encoded by PINHENFL_01208 and PINHENFL_04841 and PINHENFL_04842. MetaNetX MNXR138069.
- Cellobiose [extracellular space] + Phosphoenolpyruvate [cytosol] → 6-Phospho-beta-D-glucosyl-(1,4)-D-glucose [cytosol] + Pyruvate [cytosol]. Cellobiose transport via PEPPyr PTS, encoded by (PINHENFL_03070 and PINHENFL_04300) or (PINHENFL_00433 and PINHENFL_04841 and PINHENFL_04842) or (PINHENFL_01571 and PINHENFL_03069 and PINHENFL_04300) or (PINHENFL_01571 and PINHENFL_03070 and PINHENFL_04300) or (PINHENFL_03068 and PINHENFL_04841 and PINHENFL_04842). MetaNetX MNXR96586.
- N,N'-diacetylchitobiose [periplasm] + Phosphoenolpyruvate [cytosol] → Diacetylchitobiose-6-phosphate [cytosol] + Pyruvate [cytosol]. Chitobiose transport via PEP:Pyr PTS (periplasm), encoded by PINHENFL_04841 or (PINHENFL_03068 and PINHENFL_04841 and PINHENFL_04842). MetaNetX MNXR138170.
- D-Fructose [periplasm] + Phosphoenolpyruvate [cytosol] → D-Fructose 6-phosphate [cytosol] + Pyruvate [cytosol]. Fructose transport via PEP:Pyr PTS (f6p generating) (periplasm), encoded by (PINHENFL_04064 and PINHENFL_04065 and PINHENFL_04066 and PINHENFL_04842) or (PINHENFL_04064 and PINHENFL_04065 and PINHENFL_04066 and PINHENFL_04841 and PINHENFL_04842). MetaNetX MNXR99662.
- D-Fructose [periplasm] + Phosphoenolpyruvate [cytosol] → D-Fructose 1-phosphate [cytosol] + Pyruvate [cytosol]. D-fructose transport via PEP:Pyr PTS (periplasm), encoded by (PINHENFL_00423 and PINHENFL_04300) or (PINHENFL_01900 and PINHENFL_01902 and PINHENFL_04842) or (PINHENFL_01900 and PINHENFL_01902 and PINHENFL_04841 and PINHENFL_04842). MetaNetX MNXR99661.
- Galactitol [periplasm] + Phosphoenolpyruvate [cytosol] → Galactitol 1-phosphate [cytosol] + Pyruvate [cytosol]. Galactitol transport via PEP:Pyr PTS (periplasm), encoded by PINHENFL_04841 and PINHENFL_04842. MetaNetX MNXR100018.
- D-Glucosamine [periplasm] + Phosphoenolpyruvate [cytosol] → D-Glucosamine 6-phosphate [cytosol] + Pyruvate [cytosol]. D-glucosamine transport via PEP:Pyr PTS (periplasm), encoded by (PINHENFL_04064 and PINHENFL_04065 and PINHENFL_04066 and PINHENFL_04842) or (PINHENFL_04064 and PINHENFL_04065 and PINHENFL_04066 and PINHENFL_04841 and PINHENFL_04842). MetaNetX MNXR100034.
- D-Glucose [periplasm] + Phosphoenolpyruvate [cytosol] → D-Glucose 6-phosphate [cytosol] + Pyruvate [cytosol]. D-glucose transport via PEP:Pyr PTS (periplasm), encoded by (PINHENFL_04840 and PINHENFL_04842) or (PINHENFL_01023 and PINHENFL_04840 and PINHENFL_04842) or (PINHENFL_04840 and PINHENFL_04841 and PINHENFL_04842) or (PINHENFL_01023 and PINHENFL_04840 and PINHENFL_04841 and PINHENFL_04842) or (PINHENFL_01103 and PINHENFL_04840 and PINHENFL_04841 and PINHENFL_04842) or (PINHENFL_01164 and PINHENFL_04840 and PINHENFL_04841 and PINHENFL_04842) or (PINHENFL_04064 and PINHENFL_04065 and PINHENFL_04066 and PINHENFL_04842) or (PINHENFL_04064 and PINHENFL_04065 and PINHENFL_04066 and PINHENFL_04841 and PINHENFL_04842). MetaNetX MNXR100237.
- Maltose [periplasm] + Phosphoenolpyruvate [cytosol] → Maltose 6'-phosphate [cytosol] + Pyruvate [cytosol]. Maltose transport via PEP:Pyr PTS (periplasm), encoded by (PINHENFL_04840 and PINHENFL_04842) or (PINHENFL_04840 and PINHENFL_04841 and PINHENFL_04842) or (PINHENFL_01103 and PINHENFL_04840 and PINHENFL_04841 and PINHENFL_04842) or (PINHENFL_01164 and PINHENFL_04840 and PINHENFL_04841 and PINHENFL_04842). MetaNetX MNXR101363.
- 2(alpha-D-Mannosyl)-D-glycerate [periplasm] + Phosphoenolpyruvate [cytosol] → 2(alpha-D-Mannosyl-6-phosphate)-D-glycerate [cytosol] + Pyruvate [cytosol]. 2-O-alpha-mannosyl-D-glycerate transport via PEP:Pyr PTS (periplasm), encoded by (PINHENFL_04841 and PINHENFL_04842) or (PINHENFL_01569 and PINHENFL_04841 and PINHENFL_04842). MetaNetX MNXR101394.
- D-Mannose [periplasm] + Phosphoenolpyruvate [cytosol] → D-Mannose 6-phosphate [cytosol] + Pyruvate [cytosol]. D-mannose transport via PEP:Pyr PTS (periplasm), encoded by (PINHENFL_04064 and PINHENFL_04065 and PINHENFL_04066 and PINHENFL_04842) or (PINHENFL_04064 and PINHENFL_04065 and PINHENFL_04066 and PINHENFL_04841 and PINHENFL_04842). MetaNetX MNXR101401.
- D-Mannitol [periplasm] + Phosphoenolpyruvate [cytosol] → D-Mannitol 1-phosphate [cytosol] + Pyruvate [cytosol]. Mannitol transport via PEP:Pyr PTS (periplasm), encoded by (PINHENFL_02200 and PINHENFL_04842) or (PINHENFL_04841 and PINHENFL_04842) or (PINHENFL_02200 and PINHENFL_04841 and PINHENFL_04842) or (PINHENFL_02837 and PINHENFL_04841 and PINHENFL_04842). MetaNetX MNXR101677.
- Phosphoenolpyruvate [cytosol] + D-Sorbitol [periplasm] → Pyruvate [cytosol] + D-Sorbitol 6-phosphate [cytosol]. D-sorbitol transport via PEP:Pyr PTS (periplasm), encoded by PINHENFL_04841 and PINHENFL_04842. MetaNetX MNXR104290.
- Phosphoenolpyruvate [cytosol] + Sucrose [periplasm] → Pyruvate [cytosol] + Sucrose 6-phosphate [cytosol]. Sucrose transport via PEP:Pyr  (periplasm), encoded by (PINHENFL_04840 and PINHENFL_04841 and PINHENFL_04842) or (PINHENFL_01673 and PINHENFL_04840 and PINHENFL_04841 and PINHENFL_04842). MetaNetX MNXR104643.
- Phosphoenolpyruvate [cytosol] + D-Tagatose [periplasm] → Pyruvate [cytosol] + D-Tagatose-1-phosphate [cytosol]. D Tagatose transport via PEPPyr PTS periplasm, encoded by PINHENFL_04841. MetaNetX MNXR104711.
- Phosphoenolpyruvate [cytosol] + Trehalose [periplasm] → Pyruvate [cytosol] + Alpha,alpha'-Trehalose 6-phosphate [cytosol]. Trehalose transport via PEP:Pyr PTS (periplasm) (EC 2.7.1.69), encoded by (PINHENFL_03519 and PINHENFL_04840 and PINHENFL_04842) or (PINHENFL_04840 and PINHENFL_04841 and PINHENFL_04842) or (PINHENFL_03519 and PINHENFL_04840 and PINHENFL_04841 and PINHENFL_04842). MetaNetX MNXR104931.
- ATP [cytosol] + H2O [cytosol] + Phosphatidylglycerol (didodecanoyl, n-C12:0) [cytosol] → ADP [cytosol] + H+ [cytosol] + Phosphatidylglycerol (didodecanoyl, n-C12:0) [periplasm] + Phosphate [cytosol]. Phosphatidylglycerol transport via ABC system (n-C12:0, periplasm), encoded by PINHENFL_00858 or PINHENFL_02707. MetaNetX MNXR102516.
- ATP [cytosol] + H2O [cytosol] + Phosphatidylglycerol (ditetradecanoyl, n-C14:0) [cytosol] → ADP [cytosol] + H+ [cytosol] + Phosphatidylglycerol (ditetradecanoyl, n-C14:0) [periplasm] + Phosphate [cytosol]. Phosphatidylglycerol transport via ABC system (n-C14:0, periplasm), encoded by PINHENFL_00858 or PINHENFL_02707. MetaNetX MNXR102517.
- ATP [cytosol] + H2O [cytosol] + Phosphatidylglycerol (ditetradec-7-enoyl, n-C14:1) [cytosol] → ADP [cytosol] + H+ [cytosol] + Phosphatidylglycerol (ditetradec-7-enoyl, n-C14:1) [periplasm] + Phosphate [cytosol]. Phosphatidylglycerol transport via ABC system (n-C14:1, periplasm), encoded by PINHENFL_00858 or PINHENFL_02707. MetaNetX MNXR102518.
- ATP [cytosol] + H2O [cytosol] + Phosphatidylglycerol (dihexadecanoyl, n-C16:0) [cytosol] → ADP [cytosol] + H+ [cytosol] + Phosphatidylglycerol (dihexadecanoyl, n-C16:0) [periplasm] + Phosphate [cytosol]. Phosphatidylglycerol transport via ABC system (n-C16:0, periplasm), encoded by PINHENFL_00858 or PINHENFL_02707. MetaNetX MNXR102519.
- ATP [cytosol] + H2O [cytosol] + Phosphatidylglycerol (dihexadec-9-enoyl, n-C16:1) [cytosol] → ADP [cytosol] + H+ [cytosol] + Phosphatidylglycerol (dihexadec-9-enoyl, n-C16:1) [periplasm] + Phosphate [cytosol]. Phosphatidylglycerol transport via ABC system (n-C16:1, periplasm), encoded by PINHENFL_00858 or PINHENFL_02707. MetaNetX MNXR102520.
- ATP [cytosol] + H2O [cytosol] + Phosphatidylglycerol (dioctadecanoyl, n-C18:0) [cytosol] → ADP [cytosol] + H+ [cytosol] + Phosphatidylglycerol (dioctadecanoyl, n-C18:0) [periplasm] + Phosphate [cytosol]. Phosphatidylglycerol transport via ABC system (n-C18:0, periplasm), encoded by PINHENFL_00858 or PINHENFL_02707. MetaNetX MNXR102521.
- ATP [cytosol] + H2O [cytosol] + Phosphatidylglycerol (dioctadec-11-enoyl, n-C18:1) [cytosol] → ADP [cytosol] + H+ [cytosol] + Phosphatidylglycerol (dioctadec-11-enoyl, n-C18:1) [periplasm] + Phosphate [cytosol]. Phosphatidylglycerol transport via ABC system (n-C18:1, periplasm), encoded by PINHENFL_00858 or PINHENFL_02707. MetaNetX MNXR102524.
- ATP [cytosol] + H2O [cytosol] + Phosphatidylglycerophosphate (didodecanoyl, n-C12:0) [cytosol] → ADP [cytosol] + H+ [cytosol] + Phosphatidylglycerophosphate (didodecanoyl, n-C12:0) [periplasm] + Phosphate [cytosol]. Phosphatidylglycerophosphate transport via ABC system (n-C12:0, periplasm), encoded by PINHENFL_00858 or PINHENFL_02707. MetaNetX MNXR102550.
- ATP [cytosol] + H2O [cytosol] + Phosphatidylglycerophosphate (ditetradecanoyl, n-C14:0) [cytosol] → ADP [cytosol] + H+ [cytosol] + Phosphatidylglycerophosphate (ditetradecanoyl, n-C14:0) [periplasm] + Phosphate [cytosol]. Phosphatidylglycerophosphate transport via ABC system (n-C14:0, periplasm), encoded by PINHENFL_00858 or PINHENFL_02707. MetaNetX MNXR102551.
- ATP [cytosol] + H2O [cytosol] + Phosphatidylglycerophosphate (ditetradec-7-enoyl, n-C14:1) [cytosol] → ADP [cytosol] + H+ [cytosol] + Phosphatidylglycerophosphate (ditetradec-7-enoyl, n-C14:1) [periplasm] + Phosphate [cytosol]. Phosphatidylglycerophosphate transport via ABC system (n-C14:1, periplasm), encoded by PINHENFL_00858 or PINHENFL_02707. MetaNetX MNXR102552.
- ATP [cytosol] + H2O [cytosol] + Phosphatidylglycerophosphate (dihexadecanoyl, n-C16:0) [cytosol] → ADP [cytosol] + H+ [cytosol] + Phosphatidylglycerophosphate (dihexadecanoyl, n-C16:0) [periplasm] + Phosphate [cytosol]. Phosphatidylglycerophosphate transport via ABC system (n-C16:0, periplasm), encoded by PINHENFL_00858 or PINHENFL_02707. MetaNetX MNXR102553.
- ATP [cytosol] + H2O [cytosol] + Phosphatidylglycerophosphate (dihexadec-9-enoyl, n-C16:1) [cytosol] → ADP [cytosol] + H+ [cytosol] + Phosphatidylglycerophosphate (dihexadec-9-enoyl, n-C16:1) [periplasm] + Phosphate [cytosol]. Phosphatidylglycerophosphate transport via ABC system (n-C16:1, periplasm), encoded by PINHENFL_00858 or PINHENFL_02707. MetaNetX MNXR102554.

Subsystem: Transport, Inner Membrane